Streptomycin biosynthesis in Latilactobacillus sakei
Subsystem of Lactobacillus sakei strain RI-394 (Tjmoutinho/Lactobacillus), a genome-scale metabolic model of Latilactobacillus sakei. It holds 7 reactions and 8 genes.
The model file names no subsystems; reactions are grouped by the subsystem or pathway that their identifiers have in BiGG, VMH, KEGG or MetaCyc, so a group may be only a fragment of its pathway.

1. dTTP:alpha-D-glucose-1-phosphate thymidylyltransferase (rxn01675_c), EC 2.7.7.24
   Glucose-1-phosphate + TTP <-> PPi + dTDPglucose  (cytosol)
   Genes: 1599__SBML_DOT%SBML_DOT__peg_._662

2. dTDPglucose 4,6-hydro-lyase (rxn01997_c), EC 4.2.1.46
   dTDPglucose -> H2O + dTDP-4-oxo-6-deoxy-D-glucose  (cytosol)
   Genes: 1599__SBML_DOT%SBML_DOT__peg_._660 or 1599__SBML_DOT%SBML_DOT__peg_._827

3. dTDP-4-dehydro-6-deoxy-D-glucose 3,5-epimerase (rxn02000_c), EC 5.1.3.13
   dTDP-4-oxo-6-deoxy-D-glucose <-> dTDP-4-oxo-L-rhamnose  (cytosol)
   Genes: 1599__SBML_DOT%SBML_DOT__peg_._661

4. dTDP-6-deoxy-L-mannose:NADP+ 4-oxidoreductase (rxn02003_c), EC 1.1.1.133
   NADP + dTDP-rhamnose <-> NADPH + H+ + dTDP-4-oxo-L-rhamnose  (cytosol)
   Genes: 1599__SBML_DOT%SBML_DOT__peg_._659 or 1599__SBML_DOT%SBML_DOT__peg_._659

5. 1D-myo-Inositol 3-phosphate phosphohydrolase (rxn00883_c), EC 3.1.3.25
   H2O + Inositol 3-phosphate -> Phosphate + L-Inositol  (cytosol)
   Genes: 1599__SBML_DOT%SBML_DOT__peg_._200

6. ATP:streptomycin 6-phosphotransferase (rxn01593_c), EC 2.7.1.72
   ATP + Streptomycin <-> ADP + Streptomycin 6-phosphate  (cytosol)
   Genes: 1599__SBML_DOT%SBML_DOT__peg_._1782

7. ATP:D-glucose 6-phosphotransferase (rxn00216_c), EC 2.7.1.1, 2.7.1.2
   ATP + D-Glucose <-> ADP + H+ + D-glucose-6-phosphate  (cytosol)
   Genes: 1599__SBML_DOT%SBML_DOT__peg_._580

Genes: 1599__SBML_DOT%SBML_DOT__peg_._661, 1599__SBML_DOT%SBML_DOT__peg_._660, 1599__SBML_DOT%SBML_DOT__peg_._827, 1599__SBML_DOT%SBML_DOT__peg_._662, 1599__SBML_DOT%SBML_DOT__peg_._200, 1599__SBML_DOT%SBML_DOT__peg_._1782, 1599__SBML_DOT%SBML_DOT__peg_._580, 1599__SBML_DOT%SBML_DOT__peg_._659